EMBL GEMs Actinomyces urogenitalis DSM 15434: Starch and sucrose metabolism
Organism: Actinomyces urogenitalis DSM 15434
4 reactions and 5 genes.
The model file names no subsystems; reactions are grouped by the subsystem or pathway that their identifiers have in BiGG, VMH, KEGG or MetaCyc, so a group may be only a fragment of its pathway.

1. Beta-glucosidase, EC 3.2.1.74
   H2O + Cellobiose => 2 D-Glucose  (cytosol)
   Genes: WP_006548798.1 or WP_040319691.1

2. Beta-fructofuranosidase
   H2O + Alpha,alpha'-Trehalose 6-phosphate => D-Fructose + D-Glucose 6-phosphate  (cytosol)
   Genes: CYJ26_RS02905 [WP_006549170_1]

3. Maltose 6  phosphate glucosidase, EC 3.2.1.122
   H2O + Maltose 6'-phosphate => D-Glucose 6-phosphate + D-Glucose  (cytosol)
   Genes: CYJ26_RS02905 [WP_006549170_1]

4. Alpha glucosidase, EC 3.2.1.20
   H2O + Maltose => 2 D-Glucose  (cytosol)
   Genes: CYJ26_RS10075 [WP_006547892_1] or WP_006549190.1

Genes: WP_006548798.1, WP_040319691.1, CYJ26_RS02905, CYJ26_RS10075, WP_006549190.1